EMBL GEMs Clostridium hiranonis DSM 13275: Purine and Pyrimidine Biosynthesis
Organism: Clostridium hiranonis DSM 13275
19 reactions and 20 genes.
The model file names no subsystems; reactions are grouped by the subsystem or pathway that their identifiers have in BiGG, VMH, KEGG or MetaCyc, so a group may be only a fragment of its pathway.

1. Adenylosuccinate synthase, EC 6.3.4.4
   L-Aspartate + GTP + IMP -> N6-(1,2-Dicarboxyethyl)-AMP + GDP + 2 H+ + Phosphate  (cytosol)
   Genes: KGNDJEFE_RS10775

2. Adenylsuccinate lyase, EC 4.3.2.2
   N6-(1,2-Dicarboxyethyl)-AMP <-> AMP + Fumarate  (cytosol)
   Genes: purB

3. Adenylosuccinate lyase, EC 4.3.2.2
   (S)-2-[5-Amino-1-(5-phospho-D-ribosyl)imidazole-4-carboxamido]succinate <-> 5-Amino-1-(5-Phospho-D-ribosyl)imidazole-4-carboxamide + Fumarate  (cytosol)
   Genes: purB

4. Phosphoribosylaminoimidazolecarboxamide formyltransferase, EC 2.1.2.3
   10-Formyltetrahydrofolate + 5-Amino-1-(5-Phospho-D-ribosyl)imidazole-4-carboxamide <-> 5-Formamido-1-(5-phospho-D-ribosyl)imidazole-4-carboxamide + 5,6,7,8-Tetrahydrofolate  (cytosol)
   Genes: purH

5. IMP cyclohydrolase, EC 3.5.4.10
   H2O + IMP <-> 5-Formamido-1-(5-phospho-D-ribosyl)imidazole-4-carboxamide  (cytosol)
   Genes: purH

6. Phosphoribosylglycinamide formyltransferase, EC 2.1.2.2
   10-Formyltetrahydrofolate + N1-(5-Phospho-D-ribosyl)glycinamide <-> N2-Formyl-N1-(5-phospho-D-ribosyl)glycinamide + H+ + 5,6,7,8-Tetrahydrofolate  (cytosol)
   Genes: purN

7. Phosphoribosylformylglycinamidine synthase, EC 6.3.5.3
   ATP + N2-Formyl-N1-(5-phospho-D-ribosyl)glycinamide + L-Glutamine + H2O -> ADP + 2-(Formamido)-N1-(5-phospho-D-ribosyl)acetamidine + L-Glutamate + H+ + Phosphate  (cytosol)

8. Phosphoribosylaminoimidazole synthase, EC 6.3.3.1
   ATP + 2-(Formamido)-N1-(5-phospho-D-ribosyl)acetamidine -> ADP + 5-amino-1-(5-phospho-D-ribosyl)imidazole + 2 H+ + Phosphate  (cytosol)
   Genes: purM

9. Aspartate carbamoyltransferase, EC 2.1.3.2
   L-Aspartate + Carbamoyl phosphate -> N-Carbamoyl-L-aspartate + H+ + Phosphate  (cytosol)

10. Dihydroorotase, EC 3.5.2.3
   (S)-Dihydroorotate + H2O <-> N-Carbamoyl-L-aspartate + H+  (cytosol)
   Genes: KGNDJEFE_RS01785 or KGNDJEFE_RS06660

11. Dihydroorotic acid (menaquinone-8)
   (S)-Dihydroorotate + Menaquinone 8 -> Menaquinol 8 + Orotate  (cytosol)
   Genes: KGNDJEFE_RS01850 and KGNDJEFE_RS01855

12. Orotate phosphoribosyltransferase, EC 2.4.2.10
   Orotidine 5'-phosphate + Diphosphate <-> Orotate + 5-Phospho-alpha-D-ribose 1-diphosphate  (cytosol)
   Genes: pyrE

13. Glutamine phosphoribosyldiphosphate amidotransferase, EC 2.4.2.14
   L-Glutamine + H2O + 5-Phospho-alpha-D-ribose 1-diphosphate -> L-Glutamate + Diphosphate + 5-Phospho-beta-D-ribosylamine  (cytosol)
   Genes: purF

14. Phosphoribosylglycinamide synthase, EC 6.3.4.13
   ATP + Glycine + 5-Phospho-beta-D-ribosylamine <-> ADP + N1-(5-Phospho-D-ribosyl)glycinamide + H+ + Phosphate  (cytosol)
   Genes: purD

15. IMP dehydrogenase, EC 1.1.1.205
   H2O + IMP + NAD+ -> H+ + NADH + Xanthosine 5'-phosphate  (cytosol)
   Genes: WP_006439089.1 or WP_040410732.1

16. GMP synthase, EC 6.3.5.2
   ATP + L-Glutamine + H2O + Xanthosine 5'-phosphate -> AMP + L-Glutamate + GMP + 2 H+ + Diphosphate  (cytosol)
   Genes: guaA or guaA or mnmA

17. Guanylate kinase  GMPdATP, EC 2.7.4.8
   DATP + GMP <-> DADP + GDP  (cytosol)
   Genes: gmk

18. Orotidine-5'-phosphate decarboxylase, EC 4.1.1.23
   H+ + Orotidine 5'-phosphate -> CO2 + UMP  (cytosol)
   Genes: pyrF

19. Phosphoribosylaminoimidazolesuccinocarboxamide synthase, EC 6.3.2.6
   5-amino-1-(5-phospho-D-ribosyl)imidazole-4-carboxylate + L-Aspartate + ATP -> (S)-2-[5-Amino-1-(5-phospho-D-ribosyl)imidazole-4-carboxamido]succinate + ADP + H+ + Phosphate  (cytosol)
   Genes: purC or KGNDJEFE_RS10450

Genes: purB, KGNDJEFE_RS10775, purH, KGNDJEFE_RS01850, KGNDJEFE_RS01855, KGNDJEFE_RS01785, KGNDJEFE_RS06660, purN, gmk, purF, guaA, mnmA, WP_006439089.1, WP_040410732.1, pyrF, pyrE, purD, purM, purC, KGNDJEFE_RS10450